One subsystem of AGORA2 Achromobacter xylosoxidans A8, a genome-scale metabolic model of Achromobacter xylosoxidans A8, version 2.01: 3 reactions and 6 genes.

- Nicotinamide adenine dinucleotide phosphate + Protein dithiol <=> proton + Nicotinamide adenine dinucleotide phosphate - reduced + Protein disulfide in the cytosol. NADPH protein-disulfide oxidoreductase, encoded by g.3268.peg.2421 or g.3268.peg.6455. MetaNetX MNXR7442.
- Ubiquinone-8 + Tricarballylate => cis-Aconitate + Ubiquinol-8 in the cytosol. Tricarballylate oxidase, encoded by (g.3268.peg.5011) and (g.3268.peg.5886). MetaNetX MNXR80843.
- Water + Peptide-L-methionine + Oxidized thioredoxin <=> Peptide-L-methionine (R)-S-oxide + Reduced thioredoxin in the cytosol. Peptide-methionine thioredoxin-disulfide S-oxidoreductase, encoded by g.3268.peg.627 or g.3268.peg.2691. MetaNetX MNXR85179.

Genes: g.3268.peg.2421, g.3268.peg.6455, g.3268.peg.5011, g.3268.peg.5886, g.3268.peg.627, g.3268.peg.2691

Subsystem: Others